Cardiolipin Biosynthesis CL(a-15:0/17:0/18:2(9Z,11Z)/i-20:0) (SMP0224459)

Organism: Homo sapiens
Category: Metabolite Pathway / Metabolic

Reactions among these elements
1. Dihydroxyacetone phosphate + NADH => Glycerol 3-phosphate + NAD; catalyst: Glycerol-3-phosphate dehydrogenase [NAD(+)], cytoplasmic (GPD1)

Proteins
Glycerol-3-phosphate dehydrogenase [NAD(+)], cytoplasmic (GPD1, P21695); 1-Acyl-sn-glycerol-3-phosphate acyltransferase epsilon (AGPAT5, Q9NUQ2); Phosphatidate cytidylyltransferase 2 (CDS2, O95674); CDP-diacylglycerol--glycerol-3-phosphate 3-phosphatidyltransferase, mitochondrial (PGS1, Q32NB8); Phosphatidylglycerophosphatase and protein-tyrosine phosphatase 1 (PTPMT1, Q8WUK0); Cardiolipin synthase (CRLS1, Q9UJA2); Glycerol-3-phosphate acyltransferase

Genes in the diagram
GPAM

Metabolites
Anteisopentadecanoyl-CoA; CDP-DG(18:2(9Z,11Z)/i-20:0); Coenzyme A; Cytidine monophosphate; Cytidine triphosphate; Dihydroxyacetone phosphate; Glycerol 3-phosphate; Heptadecanoyl-CoA; Hydrogen Ion; NAD; NADH; PG(16:0/16:0); Phosphate; Pyrophosphate; Water

Description
Cardiolipin (CL) is an important component of the inner mitochondrial membrane where it constitutes about 20% of the total lipid composition. It is essential for the optimal function of numerous enzymes that are involved in mitochondrial energy metabolism (Wikipedia). Cardiolipin biosynthesis occurs mainly in the mitochondria, but there also exists an alternative synthesis route for CDP-diacylglycerol that takes place in the endoplasmic reticulum. This second route may supplement this pathway. All membrane-localized enzymes are coloured dark green in the image. First, dihydroxyacetone phosphate (or glycerone phosphate) from glycolysis is used by the cytosolic enzyme glycerol-3-phosphate dehydrogenase [NAD(+)] to synthesize sn-glycerol 3-phosphate. Second, the mitochondrial outer membrane enzyme glycerol-3-phosphate acyltransferase esterifies an acyl-group to the sn-1 position of sn-glycerol 3-phosphate to form 1-acyl-sn-glycerol 3-phosphate (lysophosphatidic acid or LPA). Third, the enzyme 1-acyl-sn-glycerol-3-phosphate acyltransferase converts LPA into phosphatidic acid (PA or 1,2-diacyl-sn-glycerol 3-phosphate) by esterifying an acyl-group to the sn-2 position of the glycerol backbone. PA is then transferred to the inner mitochondrial membrane to continue cardiolipin synthesis. Fourth, magnesium-dependent phosphatidate cytidylyltransferase catalyzes the conversion of PA into CDP-diacylglycerol. Fifth, CDP-diacylglycerol--glycerol-3-phosphate 3-phosphatidyltransferase synthesizes phosphatidylglycerophosphate (PGP). Sixth, phosphatidylglycerophosphatase and protein-tyrosine phosphatase dephosphorylates PGP to form phosphatidylglycerol (PG). Last, cardiolipin synthase catalyzes the synthesis of cardiolipin by transferring a phosphatidyl group from a second CDP-diacylglycerol to PG. It requires a divalent metal cation cofactor.

References
PMID 16678169, PMID 21173190, PMID 22409430, PMID 18238778, PMID 16460752, PMID 24549054, PMID 7772607, PMID 14702039, PMID 17974005